Pyruvate metabolism in an organism or community that the file does not name
Subsystem of SRR9205936.asm1 (Gibbons-Lab/2021_microbiome_course_data), a genome-scale metabolic model of an organism or community that the file does not name. It holds 16 reactions and 23 genes.
The model file names no subsystems; reactions are grouped by the subsystem or pathway that their identifiers have in BiGG, VMH, KEGG or MetaCyc, so a group may be only a fragment of its pathway.

reaction | equation | compartment | EC | gene rule | PMID
AADb | Acetate + ATP ⇌ Acetyl-adenylate + Diphosphate | cytosol | - | k141_33_81 | -
AADa | Acetyl-adenylate + Coenzyme A ⇌ Acetyl-CoA + AMP | cytosol | - | k141_33_81 | -
ACALD: Acetaldehyde dehydrogenase (acetylating) | Acetaldehyde + Coenzyme A + Nicotinamide adenine dinucleotide ⇌ Acetyl-CoA + H+ + Nicotinamide adenine dinucleotide - reduced | cytosol | 1.2.1.10 | k141_36_5 or k141_39_142 | -
PTAr: Phosphotransacetylase | Acetyl-CoA + Phosphate ⇌ Acetyl phosphate + Coenzyme A | cytosol | 2.3.1.8 | k141_34_61 or k141_66_145 | -
ACKr: Acetate kinase | Acetate + ATP ⇌ Acetyl phosphate + ADP | cytosol | 2.7.2.1, 2.7.2.15 | k141_27_132 or k141_34_62 | -
SUCOAACTr: Succinyl-CoA:acetate CoA transferase | Acetate + Succinyl-CoA ⇌ Acetyl-CoA + Succinate | cytosol | 2.8.3.18 | k141_23_64 | -
ACS: Acetyl-CoA synthetase | Acetate + ATP + Coenzyme A → Acetyl-CoA + AMP + Diphosphate | cytosol | 6.2.1.1 | k141_32_197 or k141_33_81 | -
ALCD22_L: Alcohol dehydrogenase (L-lactaldehyde) | L-Lactaldehyde + Nicotinamide adenine dinucleotide ⇌ H+ + Methylglyoxal + Nicotinamide adenine dinucleotide - reduced | cytosol | 1.1.1.21, 1.1.1.6, 1.1.1.78 | k141_27_282 or k141_30_21 | -
ALCD2x: Alcohol dehydrogenase (ethanol) | Ethanol + Nicotinamide adenine dinucleotide ⇌ Acetaldehyde + H+ + Nicotinamide adenine dinucleotide - reduced | cytosol | 1.1.1.1, 1.1.1.71 | k141_30_21 or k141_36_5 or k141_39_142 | -
ALR3: Aldose reductase (acetol) | Acetol cytosol + H+ + Nicotinamide adenine dinucleotide phosphate - reduced → (S)-Propane-1,2-diol + Nicotinamide adenine dinucleotide phosphate | cytosol | - | k141_27_267 or k141_27_269 | -
LDH_D: D-lactate dehydrogenase | D-Lactate + Nicotinamide adenine dinucleotide ⇌ H+ + Nicotinamide adenine dinucleotide - reduced + Pyruvate | cytosol | 1.1.1.28 | k141_36_64 or k141_39_101 | -
PFL: Pyruvate formate lyase | Coenzyme A + Pyruvate → Acetyl-CoA + Formate | cytosol | 2.3.1.54 | k141_72_27 or (k141_72_26 and k141_72_27) | -
PFOR: Pyruvate flavodoxin oxidoreductase | Coenzyme A + Flavodoxin (oxidized) - obsolete + H+ + Pyruvate → Acetyl-CoA + CO2 + Flavodoxin (reduced) - obsolete | cytosol | 1.2.7.-, 1.2.7.1 | k141_53_92 or (k141_15_25 and k141_53_92) | -
NAabcO: Sodium transport out via ABC system | ATP [cytosol] + H2O [cytosol] + Sodium [cytosol] → ADP [cytosol] + H+ [cytosol] + Sodium [extracellular space] + Phosphate [cytosol] | several | 3.6.3.15, 3.6.3.7 | k141_55_39 or (k141_18_3 and k141_18_4) | -
OAADC: Oxaloacetate decarboxylase | H+ + Oxaloacetate → CO2 + Pyruvate | cytosol | 1.1.1.38, 1.1.1.40, 4.1.1.3 | k141_53_48 or k141_66_145 | -
OAADCS: Oxaloacetate decarboxylase sodium pump | H+ [cytosol] + 2 Sodium [cytosol] + Oxaloacetate [cytosol] → CO2 [cytosol] + 2 Sodium [periplasm] + Pyruvate [cytosol] | several | - | k141_53_48 | -

Genes: k141_33_81, k141_36_5, k141_39_142, k141_27_132, k141_34_62, k141_32_197, k141_27_282, k141_30_21, k141_27_267, k141_27_269, k141_36_64, k141_39_101, k141_55_39, k141_18_3, k141_18_4, k141_53_48, k141_66_145, k141_72_27, k141_72_26, k141_53_92, k141_15_25, k141_34_61, k141_23_64